A KEGG organism pathway
Organism: Rhizobium sp. ACO-34A (Prokaryotes > Bacteria > Alphaproteobacteria > Rhizobium)
Derived from the reference map by orthology, which does not show that the pathway is active here.
Only part of this genome's gene assignments is listed here.

Genes
  ACO34A_12785: 3-deoxy-7-phosphoheptulonate synthase class II [K01626; EC 2.5.1.54]
  ACO34A_00450: branched-chain amino acid transport system ATP-binding protein [K01995]
  ACO34A_03170: branched-chain amino acid transport system ATP-binding protein [K01995]
  ACO34A_15665: branched-chain amino acid transport system ATP-binding protein [K01995]
  ACO34A_15945: branched-chain amino acid transport system ATP-binding protein [K01995]
  ACO34A_18020: branched-chain amino acid transport system ATP-binding protein [K01995]
  ACO34A_19145: branched-chain amino acid transport system ATP-binding protein [K01995]
  ACO34A_19205: branched-chain amino acid transport system ATP-binding protein [K01995]
  ACO34A_22670: branched-chain amino acid transport system ATP-binding protein [K01995]
  ACO34A_22970: branched-chain amino acid transport system ATP-binding protein [K01995]
  ACO34A_24025: branched-chain amino acid transport system ATP-binding protein [K01995]
  ACO34A_24470: branched-chain amino acid transport system ATP-binding protein [K01995]
  ACO34A_25760: branched-chain amino acid transport system ATP-binding protein [K01995]
  ACO34A_26925: branched-chain amino acid transport system ATP-binding protein [K01995]
  ACO34A_00455: branched-chain amino acid transport system ATP-binding protein [K01996]
  ACO34A_03165: branched-chain amino acid transport system ATP-binding protein [K01996]
  ACO34A_15660: branched-chain amino acid transport system ATP-binding protein [K01996]
  ACO34A_15940: branched-chain amino acid transport system ATP-binding protein [K01996]
  ACO34A_18025: branched-chain amino acid transport system ATP-binding protein [K01996]
  ACO34A_19150: branched-chain amino acid transport system ATP-binding protein [K01996]
  ACO34A_19210: branched-chain amino acid transport system ATP-binding protein [K01996]
  ACO34A_22675: branched-chain amino acid transport system ATP-binding protein [K01996]
  ACO34A_22945: branched-chain amino acid transport system ATP-binding protein [K01996]
  livF (ACO34A_24020): branched-chain amino acid ABC transporter ATP-binding protein [K01996]
  ACO34A_24475: branched-chain amino acid transport system ATP-binding protein [K01996]
  ACO34A_25765: branched-chain amino acid transport system ATP-binding protein [K01996]
  ACO34A_26930: branched-chain amino acid transport system ATP-binding protein [K01996]
  ACO34A_00460: branched-chain amino acid transport system permease protein [K01997]
  ACO34A_03180: branched-chain amino acid transport system permease protein [K01997]
  ACO34A_08485: branched-chain amino acid transport system permease protein [K01997]
  ACO34A_15675: branched-chain amino acid transport system permease protein [K01997]
  ACO34A_15955: branched-chain amino acid transport system permease protein [K01997]
  ACO34A_18030: branched-chain amino acid transport system permease protein [K01997]
  ACO34A_19155: branched-chain amino acid transport system permease protein [K01997]
  ACO34A_19215: branched-chain amino acid transport system permease protein [K01997]
  ACO34A_22660: branched-chain amino acid transport system permease protein [K01997]
  ACO34A_22965: branched-chain amino acid transport system permease protein [K01997]
  ACO34A_24015: branched-chain amino acid transport system permease protein [K01997]
  ACO34A_24415: branched-chain amino acid transport system permease protein [K01997]
  ACO34A_24460: branched-chain amino acid transport system permease protein [K01997]
  ACO34A_25750: branched-chain amino acid transport system permease protein [K01997]
  ACO34A_26915: branched-chain amino acid transport system permease protein [K01997]
  ACO34A_00465: branched-chain amino acid transport system permease protein [K01998]
  ACO34A_03175: branched-chain amino acid transport system permease protein [K01998]
  ACO34A_15670: branched-chain amino acid transport system permease protein [K01998]
  ACO34A_15950: branched-chain amino acid transport system permease protein [K01998]
  ACO34A_18035: branched-chain amino acid transport system permease protein [K01998]
  ACO34A_19160: branched-chain amino acid transport system permease protein [K01998]
  ACO34A_19220: branched-chain amino acid transport system permease protein [K01998]
  ACO34A_22665: branched-chain amino acid transport system permease protein [K01998]
  ACO34A_22960: branched-chain amino acid transport system permease protein [K01998]
  ACO34A_24010: branched-chain amino acid transport system permease protein [K01998]
  ACO34A_24410: branched-chain amino acid transport system permease protein [K01998]
  ACO34A_24465: branched-chain amino acid transport system permease protein [K01998]
  ACO34A_25755: branched-chain amino acid transport system permease protein [K01998]
  ACO34A_26920: branched-chain amino acid transport system permease protein [K01998]
  ACO34A_00445: branched-chain amino acid transport system substrate-binding protein [K01999]
  ACO34A_03160: branched-chain amino acid transport system substrate-binding protein [K01999]
  ACO34A_12380: branched-chain amino acid transport system substrate-binding protein [K01999]
  ACO34A_15180: branched-chain amino acid transport system substrate-binding protein [K01999]
  ACO34A_15680: branched-chain amino acid transport system substrate-binding protein [K01999]
  ACO34A_15930: branched-chain amino acid transport system substrate-binding protein [K01999]
  ACO34A_18015: branched-chain amino acid transport system substrate-binding protein [K01999]
  ACO34A_19125: branched-chain amino acid transport system substrate-binding protein [K01999]
  ACO34A_19200: branched-chain amino acid transport system substrate-binding protein [K01999]
  ACO34A_22650: branched-chain amino acid transport system substrate-binding protein [K01999]
  ACO34A_22955: branched-chain amino acid transport system substrate-binding protein [K01999]
  ACO34A_24030: branched-chain amino acid transport system substrate-binding protein [K01999]
  ACO34A_24425: branched-chain amino acid transport system substrate-binding protein [K01999]
  ACO34A_24455: branched-chain amino acid transport system substrate-binding protein [K01999]
  ACO34A_25745: branched-chain amino acid transport system substrate-binding protein [K01999]
  ACO34A_26910: branched-chain amino acid transport system substrate-binding protein [K01999]
  ACO34A_17480: glutathione ABC transporter ATP-binding protein GsiA [K02031]
  ACO34A_23050: ABC transporter ATP-binding protein [K02031]
  ACO34A_27390: peptide ABC transporter permease [K02034]
  ACO34A_20120: ABC transporter substrate-binding protein [K02035]
  ACO34A_27210: peptide ABC transporter substrate-binding protein [K02035]
  ACO34A_19520: spermidine/putrescine ABC transporter ATP-binding protein [K02052]
  ACO34A_00595: hypothetical protein [K02053]
  ACO34A_02215: ABC transporter permease [K02053]
  ACO34A_18050: spermidine/putrescine ABC transporter permease [K02053]
  ACO34A_23230: ABC transporter permease [K02053]
  ACO34A_14055: iron ABC transporter substrate-binding protein [K02055]
  ACO34A_17400: spermidine/putrescine ABC transporter substrate-binding protein [K02055]
  ACO34A_22165: signal recognition particle-docking protein FtsY [K03110]
  ACO34A_28340: oligopeptide transport system ATP-binding protein [K10823, K15583]
  ACO34A_10200: protein translocase subunit SecDF [K12257]
  ACO34A_28325: oligopeptide transport system substrate-binding protein [K15580]
  ACO34A_28330: oligopeptide transport system permease protein [K15581]
  ACO34A_28335: oligopeptide transport system permease protein [K15582]
  ACO34A_19285: oligopeptide transport system ATP-binding protein [K15583]

The pathway described above: Quorum sensing - Rhizobium sp. ACO-34A
KEGG pathway rhia02024
Class: Cellular Processes > Cellular community - prokaryotes
